KBase model GCF_000008565.1: Glycolysis / Gluconeogenesis
Organism: Deinococcus radiodurans R1 = ATCC 13939 = DSM 20539
18 reactions and 23 genes.
The model file names no subsystems; reactions are grouped by the subsystem or pathway that their identifiers have in BiGG, VMH, KEGG or MetaCyc, so a group may be only a fragment of its pathway.

1. ATP:oxaloacetate carboxy-lyase (transphosphorylating;phosphoenolpyruvate-forming), EC 4.1.1.49
   ATP + Oxaloacetate => ADP + CO2 + Phosphoenolpyruvate  (cytosol)
   Genes: DR_0977
   KEGG R00341

2. ATP:pyruvate 2-O-phosphotransferase, EC 2.7.1.40
   ATP + Pyruvate <=> ADP + Phosphoenolpyruvate + H+  (cytosol)
   Genes: DR_2635
   KEGG R00200

3. 2-phospho-D-glycerate hydro-lyase (phosphoenolpyruvate-forming), EC 4.2.1.11
   2-Phospho-D-glycerate <=> H2O + Phosphoenolpyruvate  (cytosol)
   Genes: DR_2637
   KEGG R00658

4. D-Glyceraldehyde-3-phosphate:NAD+ oxidoreductase(phosphorylating), EC 1.2.1.12, 1.2.1.59
   NAD + Phosphate + Glyceraldehyde3-phosphate <=> NADH + H+ + 1,3-Bisphospho-D-glycerate  (cytosol)
   Genes: DR_1343
   KEGG R01061

5. ATP:3-phospho-D-glycerate 1-phosphotransferase, EC 2.7.2.3
   ATP + 3-Phosphoglycerate <=> ADP + 1,3-Bisphospho-D-glycerate  (cytosol)
   Genes: DR_1342 and DR_1514
   KEGG R01512

6. 3-Phospho-D-glyceroyl phosphate phosphohydrolase, EC 3.6.1.7
   H2O + 1,3-Bisphospho-D-glycerate => Phosphate + H+ + 3-Phosphoglycerate  (cytosol)
   Genes: DR_0929
   KEGG R01515

7. 2-Phospho-D-glycerate 2,3-phosphomutase, EC 5.4.2.1, 5.4.2.11, 5.4.2.12
   2-Phospho-D-glycerate <=> 3-Phosphoglycerate  (cytosol)
   Genes: DR_0602 or DR_2227
   KEGG R01518

8. Acetaldehyde:NAD+ oxidoreductase, EC 1.2.1.3, 1.2.1.5
   H2O + NAD + Acetaldehyde => NADH + Acetate + 2 H+  (cytosol)
   Genes: DR_A0348 and DR_A0126
   KEGG R00710

9. Acetate:CoA ligase (AMP-forming), EC 6.2.1.1
   ATP + CoA + Acetate <=> PPi + AMP + Acetyl-CoA + H+  (cytosol)
   Genes: DR_0460 and DR_2471
   KEGG R00235

10. acetyl-CoA:enzyme N6-(dihydrolipoyl)lysine S-acetyltransferase, EC 2.3.1.12
   Acetyl-CoA + Dihydrolipoamide <=> CoA + S-Acetyldihydrolipoamide  (cytosol)
   Genes: DR_0256
   KEGG R02569

11. 2-(alpha-Hydroxyethyl)thiamine diphosphate:lipoamide, EC 1.2.4.1
   Lipoamide + 2-Hydroxyethyl-ThPP <=> TPP + S-Acetyldihydrolipoamide  (cytosol)
   Genes: DR_0257
   KEGG R03270

12. pyruvate:thiamin diphosphate acetaldehydetransferase (decarboxylating), EC 1.2.4.1, 2.2.1.6, 4.1.1.1
   Pyruvate + TPP + H+ => CO2 + 2-Hydroxyethyl-ThPP  (cytosol)
   Genes: (DR_1517 and DR_1516) or DR_0257
   KEGG R00014

13. (S)-Lactate:NAD+ oxidoreductase, EC 1.1.1.27
   NAD + L-Lactate <=> NADH + Pyruvate + H+  (cytosol)
   Genes: DR_2364
   KEGG R00703

14. D-glyceraldehyde-3-phosphate aldose-ketose-isomerase, EC 5.3.1.1
   Glyceraldehyde3-phosphate <=> Glycerone-phosphate  (cytosol)
   Genes: DR_1339
   KEGG R01015

15. glycogen synthase (ADPGlc), EC 2.4.1.21
   ADPglucose + glycogen(n-1) <=> ADP + Glycogen  (cytosol)
   Genes: DR_0594

16. alpha-D-Glucose 1-phosphate 1,6-phosphomutase, EC 5.4.2.2, 5.4.2.5
   Glucose-1-phosphate <=> D-glucose-6-phosphate  (cytosol)
   Genes: DR_A0047 and DR_0303
   KEGG R08639

17. alpha-D-Glucose 6-phosphate ketol-isomerase, EC 5.1.3.15, 5.3.1.9
   D-glucose-6-phosphate <=> beta-D-Glucose 6-phosphate  (cytosol)
   Genes: DR_1742
   KEGG R02739

18. beta-D-Glucose 6-phosphate ketol-isomerase, EC 5.3.1.9
   beta-D-Glucose 6-phosphate <=> D-fructose-6-phosphate  (cytosol)
   Genes: DR_1742
   KEGG R03321